One subsystem of EMBL GEMs Morganella morganii subsp morganii KT, a genome-scale metabolic model of Morganella morganii subsp morganii KT: 175 reactions and 23 genes (part 2 of 2).
The model file names no subsystems; reactions are grouped by the subsystem or pathway that their identifiers have in BiGG, VMH, KEGG or MetaCyc, so a group may be only a fragment of its pathway.

- 2-Acyl-sn-glycero-3-phosphoglycerol (n-C18:1) + ATP + Octadecenoate (n-C18:1) -> AMP + Phosphatidylglycerol (dioctadec-11-enoyl, n-C18:1) + Diphosphate in the cytosol. 2-acyl-glycerophospho-glycerol acyltransferase (n-C18:1), encoded by WP_015422530.1.
- Acetol + H+ + Nicotinamide adenine dinucleotide - reduced -> (R)-Propane-1,2-diol + Nicotinamide adenine dinucleotide in the cytosol. Aldose reductase (acetol), encoded by WP_004236232.1.
- Dihydroxyacetone phosphate + H+ + Nicotinamide adenine dinucleotide phosphate - reduced -> Glycerol 3-phosphate + Nicotinamide adenine dinucleotide phosphate in the cytosol. Glycerol-3-phosphate dehydrogenase (NADP) (EC 1.1.1.94), encoded by WP_004240117.1.
- Dodecanoyl-ACP (n-C12:0ACP) + Glycerol 3-phosphate -> 1-dodecanoyl-sn-glycerol 3-phosphate + Acyl carrier protein in the cytosol. Glycerol-3-phosphate acyltransferase (C12:0) (EC 2.3.1.15), encoded by WP_015422417.1 or (WP_004238075.1 and WP_015422417.1).
- Glycerol 3-phosphate + Myristoyl-ACP (n-C14:0ACP) -> 1-tetradecanoyl-sn-glycerol 3-phosphate + Acyl carrier protein in the cytosol. Glycerol-3-phosphate acyltransferase (C14:0) (EC 2.3.1.15), encoded by WP_015422417.1 or (WP_004238075.1 and WP_015422417.1).
- Glycerol 3-phosphate + Cis-tetradec-7-enoyl-[acyl-carrier protein] (n-C14:1) -> 1-tetradec-7-enoyl-sn-glycerol 3-phosphate + Acyl carrier protein in the cytosol. Glycerol-3-phosphate acyltransferase (C14:1) (EC 2.3.1.15), encoded by WP_015422417.1 or (WP_004238075.1 and WP_015422417.1).
- Glycerol 3-phosphate + Palmitoyl-ACP (n-C16:0ACP) -> 1-hexadecanoyl-sn-glycerol 3-phosphate + Acyl carrier protein in the cytosol. Glycerol-3-phosphate acyltransferase (C16:0) (EC 2.3.1.15), encoded by WP_015422417.1 or (WP_004238075.1 and WP_015422417.1).
- Glycerol 3-phosphate + Cis-hexadec-9-enoyl-[acyl-carrier protein] (n-C16:1) -> 1-hexadec-9-enoyl-sn-glycerol 3-phosphate + Acyl carrier protein in the cytosol. Glycerol-3-phosphate acyltransferase (C16:1) (EC 2.3.1.15), encoded by WP_015422417.1 or (WP_004238075.1 and WP_015422417.1).
- Glycerol 3-phosphate + Octadecanoyl-ACP (n-C18:0ACP) -> 1-octadecanoyl-sn-glycerol 3-phosphate + Acyl carrier protein in the cytosol. Glycerol-3-phosphate acyltransferase (C18:0) (EC 2.3.1.15), encoded by WP_015422417.1 or (WP_004238075.1 and WP_015422417.1).
- Glycerol 3-phosphate + Cis-octadec-11-enoyl-[acyl-carrier protein] (n-C18:1) -> 1-octadec-11-enoyl-sn-glycerol 3-phosphate + Acyl carrier protein in the cytosol. Glycerol-3-phosphate acyltransferase (C18:1) (EC 2.3.1.15), encoded by WP_015422417.1 or (WP_004238075.1 and WP_015422417.1).
- Sn-Glycero-3-phosphocholine + H2O -> Choline + Glycerol 3-phosphate + H+ in the cytosol. Glycerophosphodiester phosphodiesterase (Glycerophosphocholine) (EC 3.1.4.46), encoded by WP_004234746.1 or WP_004236616.1 or WP_004237857.1.
- Sn-Glycero-3-phosphocholine + H2O -> Choline + Glycerol 3-phosphate + H+ in the periplasm. Glycerophosphodiester phosphodiesterase (Glycerophosphocholine) (EC 3.1.4.46), encoded by WP_004236616.1.
- Sn-Glycero-3-phosphoethanolamine + H2O -> Ethanolamine + Glycerol 3-phosphate + H+ in the periplasm. Glycerophosphodiester phosphodiesterase (Glycerophosphoethanolamine) (EC 3.1.4.46), encoded by WP_004236616.1.
- Glycerophosphoserine + H2O -> Glycerol 3-phosphate + H+ + L-Serine in the cytosol. Glycerophosphodiester phosphodiesterase (Glycerophosphoserine) (EC 3.1.4.46), encoded by WP_004234746.1 or WP_004236616.1.
- Glycerophosphoserine + H2O -> Glycerol 3-phosphate + H+ + L-Serine in the periplasm. Glycerophosphodiester phosphodiesterase (Glycerophosphoserine) (EC 3.1.4.46), encoded by WP_004236616.1.
- Glycerophosphoglycerol + H2O -> Glycerol + Glycerol 3-phosphate + H+ in the periplasm. Glycerophosphodiester phosphodiesterase (Glycerophosphoglycerol) (EC 3.1.4.46), encoded by WP_004236616.1.
- 2 Phosphatidylglycerol (didodecanoyl, n-C12:0) <-> Cardiolipin (tetradodecanoyl, n-C12:0) + Glycerol in the periplasm. Cardiolipin synthase (periplasmic, n-C12:0), encoded by WP_004238173.1.
- Cardiolipin (tetradodecanoyl, n-C12:0) + H2O -> H+ + 1,2-didodecanoyl-sn-glycerol 3-phosphate + Phosphatidylglycerol (didodecanoyl, n-C12:0) in the periplasm. Cardiolipin hydrolase (periplasm, n-C12:0), no gene assigned.
- H2O + 1,2-didodecanoyl-sn-glycerol 3-phosphate -> 2-dodecanoyl-sn-glycerol 3-phosphate + Dodecanoate (n-C12:0) in the periplasm. Phospholipase A1 (phosphatidate, n-C12:0) (periplasm) (EC 3.1.1.32), no gene assigned.
- H2O + Phosphatidylglycerol (didodecanoyl, n-C12:0) -> 2-Acyl-sn-glycero-3-phosphoglycerol (n-C12:0) + Dodecanoate (n-C12:0) + H+ in the periplasm. Phospholipase A1 (phosphatidylglycerol, n-C12:0) (periplasm), no gene assigned.
- 2 Phosphatidylglycerol (ditetradecanoyl, n-C14:0) <-> Cardiolipin (tetratetradecanoyl, n-C14:0) + Glycerol in the periplasm. Cardiolipin synthase (periplasmic, n-C14:0), encoded by WP_004238173.1.
- Cardiolipin (tetratetradecanoyl, n-C14:0) + H2O -> H+ + 1,2-ditetradecanoyl-sn-glycerol 3-phosphate + Phosphatidylglycerol (ditetradecanoyl, n-C14:0) in the periplasm. Cardiolipin hydrolase (periplasm, n-C14:0), no gene assigned.
- H2O + 1,2-ditetradecanoyl-sn-glycerol 3-phosphate -> 2-tetradecanoyl-sn-glycerol 3-phosphate + Tetradecanoate (n-C14:0) in the periplasm. Phospholipase A1 (phosphatidate, n-C14:0) (periplasm) (EC 3.1.1.32), no gene assigned.
- H2O + Phosphatidylglycerol (ditetradecanoyl, n-C14:0) -> 2-Acyl-sn-glycero-3-phosphoglycerol (n-C14:0) + H+ + Tetradecanoate (n-C14:0) in the periplasm. Phospholipase A1 (phosphatidylglycerol, n-C14:0) (periplasm), no gene assigned.
- 2 Phosphatidylglycerol (ditetradec-7-enoyl, n-C14:1) <-> Cardiolipin (tetratetradec-7-enoyl, n-C14:1) + Glycerol in the periplasm. Cardiolipin synthase (periplasmic, n-C14:1), encoded by WP_004238173.1.
- Cardiolipin (tetratetradec-7-enoyl, n-C14:1) + H2O -> H+ + 1,2-ditetradec-7-enoyl-sn-glycerol 3-phosphate + Phosphatidylglycerol (ditetradec-7-enoyl, n-C14:1) in the periplasm. Cardiolipin hydrolase (periplasm, n-C14:1), no gene assigned.
- H2O + 1,2-ditetradec-7-enoyl-sn-glycerol 3-phosphate -> 2-tetradec-7-enoyl-sn-glycerol 3-phosphate + Tetradecenoate (n-C14:1) in the periplasm. Phospholipase A1 (phosphatidate, n-C14:1) (periplasm) (EC 3.1.1.32), no gene assigned.
- H2O + Phosphatidylglycerol (ditetradec-7-enoyl, n-C14:1) -> 2-Acyl-sn-glycero-3-phosphoglycerol (n-C14:1) + H+ + Tetradecenoate (n-C14:1) in the periplasm. Phospholipase A1 (phosphatidylglycerol, n-C14:1) (periplasm), no gene assigned.
- 2 Phosphatidylglycerol (dihexadecanoyl, n-C16:0) <-> Cardiolipin (tetrahexadecanoyl, n-C16:0) + Glycerol in the periplasm. Cardiolipin synthase (periplasmic, n-C16:0), encoded by WP_004238173.1.
- Cardiolipin (tetrahexadecanoyl, n-C16:0) + H2O -> H+ + 1,2-dihexadecanoyl-sn-glycerol 3-phosphate + Phosphatidylglycerol (dihexadecanoyl, n-C16:0) in the periplasm. Cardiolipin hydrolase (periplasm, n-C16:0), no gene assigned.
- H2O + 1,2-dihexadecanoyl-sn-glycerol 3-phosphate -> 2-hexadecanoyl-sn-glycerol 3-phosphate + Hexadecanoate (n-C16:0) in the periplasm. Phospholipase A1 (phosphatidate, n-C16:0) (periplasm) (EC 3.1.1.32), no gene assigned.
- H2O + Phosphatidylglycerol (dihexadecanoyl, n-C16:0) -> 2-Acyl-sn-glycero-3-phosphoglycerol (n-C16:0) + H+ + Hexadecanoate (n-C16:0) in the periplasm. Phospholipase A1 (phosphatidylglycerol, n-C16:0) (periplasm), no gene assigned.
- 2 Phosphatidylglycerol (dihexadec-9-enoyl, n-C16:1) <-> Cardiolipin (tetrahexadec-9-enoyl, n-C16:1) + Glycerol in the periplasm. Cardiolipin synthase (periplasmic, n-C16:1), encoded by WP_004238173.1.
- Cardiolipin (tetrahexadec-9-enoyl, n-C16:1) + H2O -> H+ + 1,2-dihexadec-9-enoyl-sn-glycerol 3-phosphate + Phosphatidylglycerol (dihexadec-9-enoyl, n-C16:1) in the periplasm. Cardiolipin hydrolase (periplasm, n-C16:1), no gene assigned.
- H2O + 1,2-dihexadec-9-enoyl-sn-glycerol 3-phosphate -> 1,2-Diacyl-sn-glycerol (dihexadec-9-enoyl, n-C16:1) + Phosphate in the periplasm. Phosphatidate phosphatase (periplasmic, n-C16:1), encoded by WP_004238135.1.
- H2O + 1,2-dihexadec-9-enoyl-sn-glycerol 3-phosphate -> 2-hexadec-9-enoyl-sn-glycerol 3-phosphate + Hexadecenoate (n-C16:1) in the periplasm. Phospholipase A1 (phosphatidate, n-C16:1) (periplasm), no gene assigned.
- H2O + Phosphatidylglycerol (dihexadec-9-enoyl, n-C16:1) -> 2-Acyl-sn-glycero-3-phosphoglycerol (n-C16:1) + H+ + Hexadecenoate (n-C16:1) in the periplasm. Phospholipase A1 (phosphatidylglycerol, n-C16:1) (periplasm), no gene assigned.
- 2 Phosphatidylglycerol (dioctadecanoyl, n-C18:0) <-> Cardiolipin (tetraoctadecanoyl, n-C18:0) + Glycerol in the periplasm. Cardiolipin synthase (periplasmic, n-C18:0), encoded by WP_004238173.1.
- Cardiolipin (tetraoctadecanoyl, n-C18:0) + H2O -> H+ + 1,2-dioctadecanoyl-sn-glycerol 3-phosphate + Phosphatidylglycerol (dioctadecanoyl, n-C18:0) in the periplasm. Cardiolipin hydrolase (periplasm, n-C18:0), no gene assigned.
- H2O + 1,2-dioctadecanoyl-sn-glycerol 3-phosphate -> 2-octadecanoyl-sn-glycerol 3-phosphate + Octadecanoate (n-C18:0) in the periplasm. Phospholipase A1 (phosphatidate, n-C18:0) (periplasm) (EC 3.1.1.32), no gene assigned.
- H2O + Phosphatidylglycerol (dioctadecanoyl, n-C18:0) -> 2-Acyl-sn-glycero-3-phosphoglycerol (n-C18:0) + H+ + Octadecanoate (n-C18:0) in the periplasm. Phospholipase A1 (phosphatidylglycerol, n-C18:0) (periplasm), no gene assigned.
- 2 Phosphatidylglycerol (dioctadec-11-enoyl, n-C18:1) <-> Cardiolipin (tetraoctadec-11-enoyl, n-C18:1) + Glycerol in the periplasm. Cardiolipin synthase (periplasmic, n-C18:1), encoded by WP_004238173.1.
- Cardiolipin (tetraoctadec-11-enoyl, n-C18:1) + H2O -> H+ + 1,2-dioctadec-11-enoyl-sn-glycerol 3-phosphate + Phosphatidylglycerol (dioctadec-11-enoyl, n-C18:1) in the periplasm. Cardiolipin hydrolase (periplasm, n-C18:1), no gene assigned.
- H2O + 1,2-dioctadec-11-enoyl-sn-glycerol 3-phosphate -> 1,2-Diacyl-sn-glycerol (dioctadec-11-enoyl, n-C18:1) + Phosphate in the periplasm. Phosphatidate phosphatase (periplasmic, n-C18:1), encoded by WP_004238135.1.
- H2O + 1,2-dioctadec-11-enoyl-sn-glycerol 3-phosphate -> 2-octadec-11-enoyl-sn-glycerol 3-phosphate + Octadecenoate (n-C18:1) in the periplasm. Phospholipase A1 (phosphatidate, n-C18:1) (periplasm), no gene assigned.
- H2O + Phosphatidylglycerol (dioctadec-11-enoyl, n-C18:1) -> 2-Acyl-sn-glycero-3-phosphoglycerol (n-C18:1) + H+ + Octadecenoate (n-C18:1) in the periplasm. Phospholipase A1 (phosphatidylglycerol, n-C18:1) (periplasm), no gene assigned.
- Sn-Glycero-3-phospho-1-inositol + H2O -> Glycerol 3-phosphate + H+ + Myo-Inositol in the cytosol. Glycerophosphodiester phosphodiesterase (Glycerophosphoinositol) (EC 3.1.4.44), encoded by WP_004234746.1 or WP_004236616.1.
- Sn-Glycero-3-phospho-1-inositol + H2O -> Glycerol 3-phosphate + H+ + Myo-Inositol in the periplasm. Glycerophosphodiester phosphodiesterase (Glycerophosphoinositol) (EC 3.1.4.44), encoded by WP_004236616.1.
- 2-dodecanoyl-sn-glycerol 3-phosphate + H2O -> Dodecanoate (n-C12:0) + Glycerol 3-phosphate + 2 H+ in the cytosol. Lysophospholipase L2 (2-acylglycerophosphotidate, n-C12:0) (EC 3.1.1.5), encoded by WP_004234454.1.
- 2-tetradecanoyl-sn-glycerol 3-phosphate + H2O -> Glycerol 3-phosphate + 2 H+ + Tetradecanoate (n-C14:0) in the cytosol. Lysophospholipase L2 (2-acylglycerophosphotidate, n-C14:0) (EC 3.1.1.5), encoded by WP_004234454.1.
- 2-tetradec-7-enoyl-sn-glycerol 3-phosphate + H2O -> Glycerol 3-phosphate + 2 H+ + Tetradecenoate (n-C14:1) in the cytosol. Lysophospholipase L2 (2-acylglycerophosphotidate, n-C14:1) (EC 3.1.1.5), encoded by WP_004234454.1.
- 2-hexadecanoyl-sn-glycerol 3-phosphate + H2O -> Glycerol 3-phosphate + 2 H+ + Hexadecanoate (n-C16:0) in the cytosol. Lysophospholipase L2 (2-acylglycerophosphotidate, n-C16:0) (EC 3.1.1.5), encoded by WP_004234454.1.
- 2-hexadec-9-enoyl-sn-glycerol 3-phosphate + H2O -> Glycerol 3-phosphate + 2 H+ + Hexadecenoate (n-C16:1) in the cytosol. Lysophospholipase L2 (2-acylglycerophosphotidate, n-C16:1), encoded by WP_004234454.1.
- 2-octadecanoyl-sn-glycerol 3-phosphate + H2O -> Glycerol 3-phosphate + 2 H+ + Octadecanoate (n-C18:0) in the cytosol. Lysophospholipase L2 (2-acylglycerophosphotidate, n-C18:0) (EC 3.1.1.5), encoded by WP_004234454.1.
- 2-octadec-11-enoyl-sn-glycerol 3-phosphate + H2O -> Glycerol 3-phosphate + 2 H+ + Octadecenoate (n-C18:1) in the cytosol. Lysophospholipase L2 (2-acylglycerophosphotidate, n-C18:1), encoded by WP_004234454.1.
- 2-Acyl-sn-glycero-3-phosphoethanolamine (n-C12:0) + H2O -> Dodecanoate (n-C12:0) + Sn-Glycero-3-phosphoethanolamine + H+ in the cytosol. Lysophospholipase L2 (2-acylglycerophosphoethanolamine, n-C12:0), encoded by WP_004234454.1.
- Sn-Glycero-3-phosphoethanolamine + H2O -> Ethanolamine + Glycerol 3-phosphate + H+ in the cytosol. Glycerophosphodiester phosphodiesterase (Glycerophosphoethanolamine) (EC 3.1.4.46), encoded by WP_004234746.1 or WP_004236616.1 or WP_004237857.1.
- 2-Acyl-sn-glycero-3-phosphoethanolamine (n-C14:0) + H2O -> Sn-Glycero-3-phosphoethanolamine + H+ + Tetradecanoate (n-C14:0) in the cytosol. Lysophospholipase L2 (2-acylglycerophosphoethanolamine, n-C14:0), encoded by WP_004234454.1.
- 2-Acyl-sn-glycero-3-phosphoethanolamine (n-C14:1) + H2O -> Sn-Glycero-3-phosphoethanolamine + H+ + Tetradecenoate (n-C14:1) in the cytosol. Lysophospholipase L2 (2-acylglycerophosphoethanolamine, n-C14:1), encoded by WP_004234454.1.
- 2-Acyl-sn-glycero-3-phosphoethanolamine (n-C16:0) + H2O -> Sn-Glycero-3-phosphoethanolamine + H+ + Hexadecanoate (n-C16:0) in the cytosol. Lysophospholipase L2 (2-acylglycerophosphoethanolamine, n-C16:0) (EC 3.1.1.5), encoded by WP_004234454.1 or WP_004235262.1.
- 2-Acyl-sn-glycero-3-phosphoethanolamine (n-C16:1) + H2O -> Sn-Glycero-3-phosphoethanolamine + H+ + Hexadecenoate (n-C16:1) in the cytosol. Lysophospholipase L2 (2-acylglycerophosphoethanolamine, n-C16:1), encoded by WP_004234454.1.
- 2-Acyl-sn-glycero-3-phosphoethanolamine (n-C18:0) + H2O -> Sn-Glycero-3-phosphoethanolamine + H+ + Octadecanoate (n-C18:0) in the cytosol. Lysophospholipase L2 (2-acylglycerophosphoethanolamine, n-C18:0) (EC 3.1.1.5), encoded by WP_004234454.1 or WP_004235262.1.
- 2-Acyl-sn-glycero-3-phosphoethanolamine (n-C18:1) + H2O -> Sn-Glycero-3-phosphoethanolamine + H+ + Octadecenoate (n-C18:1) in the cytosol. Lysophospholipase L2 (2-acylglycerophosphoethanolamine, n-C18:1), encoded by WP_004234454.1.
- 2-Acyl-sn-glycero-3-phosphoglycerol (n-C12:0) + H2O -> Dodecanoate (n-C12:0) + Glycerophosphoglycerol + H+ in the cytosol. Lysophospholipase L2 (2-acylglycerophosphoglycerol, n-C12:0), encoded by WP_004234454.1.
- Glycerophosphoglycerol + H2O -> Glycerol + Glycerol 3-phosphate + H+ in the cytosol. Glycerophosphodiester phosphodiesterase (Glycerophosphoglycerol) (EC 3.1.4.46), encoded by WP_004234746.1 or WP_004236616.1 or WP_004237857.1.
- 2-Acyl-sn-glycero-3-phosphoglycerol (n-C14:0) + H2O -> Glycerophosphoglycerol + H+ + Tetradecanoate (n-C14:0) in the cytosol. Lysophospholipase L2 (2-acylglycerophosphoglycerol, n-C14:0), encoded by WP_004234454.1.
- 2-Acyl-sn-glycero-3-phosphoglycerol (n-C14:1) + H2O -> Glycerophosphoglycerol + H+ + Tetradecenoate (n-C14:1) in the cytosol. Lysophospholipase L2 (2-acylglycerophosphoglycerol, n-C14:1), encoded by WP_004234454.1.
- 2-Acyl-sn-glycero-3-phosphoglycerol (n-C16:0) + H2O -> Glycerophosphoglycerol + H+ + Hexadecanoate (n-C16:0) in the cytosol. Lysophospholipase L2 (2-acylglycerophosphoglycerol, n-C16:0), encoded by WP_004234454.1.
- 2-Acyl-sn-glycero-3-phosphoglycerol (n-C16:1) + H2O -> Glycerophosphoglycerol + H+ + Hexadecenoate (n-C16:1) in the cytosol. Lysophospholipase L2 (2-acylglycerophosphoglycerol, n-C16:1), encoded by WP_004234454.1.
- 2-Acyl-sn-glycero-3-phosphoglycerol (n-C18:0) + H2O -> Glycerophosphoglycerol + H+ + Octadecanoate (n-C18:0) in the cytosol. Lysophospholipase L2 (2-acylglycerophosphoglycerol, n-C18:0), encoded by WP_004234454.1.
- 2-Acyl-sn-glycero-3-phosphoglycerol (n-C18:1) + H2O -> Glycerophosphoglycerol + H+ + Octadecenoate (n-C18:1) in the cytosol. Lysophospholipase L2 (2-acylglycerophosphoglycerol, n-C18:1), encoded by WP_004234454.1.
- H2O + Phosphatidylglycerophosphate (didodecanoyl, n-C12:0) -> Phosphatidylglycerol (didodecanoyl, n-C12:0) + Phosphate in the periplasm. Phosphatidylglycerol phosphate phosphatase (periplasm, n-C14:0) (EC 3.1.3.27), encoded by WP_004238135.1.
- H2O + Phosphatidylglycerophosphate (ditetradecanoyl, n-C14:0) -> Phosphatidylglycerol (ditetradecanoyl, n-C14:0) + Phosphate in the periplasm. Phosphatidylglycerol phosphate phosphatase (periplasm, n-C14:0), encoded by WP_004238135.1.
- H2O + Phosphatidylglycerophosphate (ditetradec-7-enoyl, n-C14:1) -> Phosphatidylglycerol (ditetradec-7-enoyl, n-C14:1) + Phosphate in the periplasm. Phosphatidylglycerol phosphate phosphatase (periplasm, n-C14:1), encoded by WP_004238135.1.
- H2O + Phosphatidylglycerophosphate (dihexadecanoyl, n-C16:0) -> Phosphatidylglycerol (dihexadecanoyl, n-C16:0) + Phosphate in the periplasm. Phosphatidylglycerol phosphate phosphatase (periplasm, n-C16:0) (EC 3.1.3.27), encoded by WP_004238135.1.
- H2O + Phosphatidylglycerophosphate (dihexadec-9-enoyl, n-C16:1) -> Phosphatidylglycerol (dihexadec-9-enoyl, n-C16:1) + Phosphate in the periplasm. Phosphatidylglycerol phosphate phosphatase (periplasm, n-C16:1) (EC 3.1.3.27), encoded by WP_004238135.1.
- H2O + Phosphatidylglycerophosphate (dioctadecanoyl, n-C18:0) -> Phosphatidylglycerol (dioctadecanoyl, n-C18:0) + Phosphate in the periplasm. Phosphatidylglycerol phosphate phosphatase (periplasm, n-C18:0) (EC 3.1.3.27), encoded by WP_004238135.1.
- H2O + Phosphatidylglycerophosphate (dioctadec-11-enoyl, n-C18:1) -> Phosphatidylglycerol (dioctadec-11-enoyl, n-C18:1) + Phosphate in the periplasm. Phosphatidylglycerol phosphate phosphatase (periplasm, n-C18:1) (EC 3.1.3.27), encoded by WP_004238135.1.
- H2O + Phosphatidylethanolamine (didodecanoyl, n-C12:0) -> 2-Acyl-sn-glycero-3-phosphoethanolamine (n-C12:0) + Dodecanoate (n-C12:0) + H+ in the periplasm. Phospholipase A1 (phosphatidylethanolamine, n-C12:0) (periplasm), no gene assigned.
- H2O + Phosphatidylethanolamine (ditetradecanoyl, n-C14:0) -> 2-Acyl-sn-glycero-3-phosphoethanolamine (n-C14:0) + H+ + Tetradecanoate (n-C14:0) in the periplasm. Phospholipase A1 (phosphatidylethanolamine, n-C14:0) (periplasm), no gene assigned.
- H2O + Phosphatidylethanolamine (ditetradec-7-enoyl, n-C14:1) -> 2-Acyl-sn-glycero-3-phosphoethanolamine (n-C14:1) + H+ + Tetradecenoate (n-C14:1) in the periplasm. Phospholipase A1 (phosphatidylethanolamine, n-C14:1) (periplasm), no gene assigned.
- H2O + Phosphatidylethanolamine (dihexadecanoyl, n-C16:0) -> 2-Acyl-sn-glycero-3-phosphoethanolamine (n-C16:0) + H+ + Hexadecanoate (n-C16:0) in the periplasm. Phospholipase A1 (phosphatidylethanolamine, n-C16:0) (periplasm) (EC 3.1.1.32), no gene assigned.
- H2O + Phosphatidylethanolamine (dihexadec-9enoyl, n-C16:1) -> 2-Acyl-sn-glycero-3-phosphoethanolamine (n-C16:1) + H+ + Hexadecenoate (n-C16:1) in the periplasm. Phospholipase A1 (phosphatidylethanolamine, n-C16:1) (periplasm), no gene assigned.
- H2O + Phosphatidylethanolamine (dioctadecanoyl, n-C18:0) -> 2-Acyl-sn-glycero-3-phosphoethanolamine (n-C18:0) + H+ + Octadecanoate (n-C18:0) in the periplasm. Phospholipase A1 (phosphatidylethanolamine, n-C18:0) (periplasm) (EC 3.1.1.32), no gene assigned.
- H2O + Phosphatidylethanolamine (dioctadec-11-enoyl, n-C18:1) -> 2-Acyl-sn-glycero-3-phosphoethanolamine (n-C18:1) + H+ + Octadecenoate (n-C18:1) in the periplasm. Phospholipase A1 (phosphatidylethanolamine, n-C18:1) (periplasm), no gene assigned.

Subsystem: Glycerophospholipid metabolism